GCA_013009555.1 (dienerlab/2026_strain_course): PWY1ZNC-1
Organism: an organism or community that the file does not name
4 reactions and 3 genes.

reaction | equation | compartment | EC | gene rule | PMID
ATP:sulfate adenylyltransferase | ATP + Sulfate <=> PPi + APS | cytosol | 2.7.7.4 | CP046176_1_3661 and CP046176_1_3662 | -
ATP:adenylylsulfate 3'-phosphotransferase | ATP + APS => H+ + ADP + 3-phosphoadenylylsulfate | cytosol | 2.7.1.25 | CP046176_1_3663 | -
ATP:selenate adenylyltransferase | ATP + Selenate => H+ + PPi + Adenylylselenate | cytosol | 2.7.7.4 | CP046176_1_3661 and CP046176_1_3662 | -
ATP:adenylylsulfate 3'-phosphotransferase | ATP + Adenylylselenate => H+ + ADP + 3'-Phosphoadenylylselenate | cytosol | 2.7.1.25 | CP046176_1_3663 | -

Genes: CP046176_1_3663, CP046176_1_3661, CP046176_1_3662